Gut microbiome atlas model msp_1019: Cysteine and methionine metabolism
Organism: Oxalobacter formigenes 1 (metagenomic species pangenome msp_1019)
34 reactions.
The model file names no subsystems; reactions are grouped by the subsystem or pathway that their identifiers have in BiGG, VMH, KEGG or MetaCyc, so a group may be only a fragment of its pathway.

1. serine O-acetyltransferase, EC 2.3.1.30
   Acetyl-CoA + L-Serine → CoA + O-Acetyl-L-serine  (cytosol)

2. O3-Acetyl-L-serine acetate-lyase (adding hydrogen sulfide), EC 2.5.1.47, 2.5.1.65, 4.2.99.8
   H2S + O-Acetyl-L-serine → Acetate + H+ + L-Cysteine  (cytosol)

3. O3-Acetyl-L-serine acetate-lyase (adding hydrogen sulfide), EC 2.5.1.47, 2.5.1.48
   Acetate + S-sulfocysteine → H2S2O3 + O-Acetyl-L-serine  (cytosol)

4. O-Acetyl-L-homoserine acetate-lyase (adding methanethiol), EC 2.5.1.49
   H2S2O3 + O-Acetyl-L-homoserine + trdrd → Acetate + Sulfite + Homocysteine + trdox  (cytosol)

5. O-Acetyl-L-homoserine succinate-lyase (adding cysteine), EC 2.5.1.49, 4.2.99.9
   L-Cysteine + O-Acetyl-L-homoserine ⇌ Acetate + Cystathionine  (cytosol)

6. 3-sulfolactate bisulfite-lyase, EC 4.4.1.24
   3-Sulfolactate ⇌ Pyruvate + Sulfite  (cytosol)

7. L-Cystine Lysteine-lyase (deaminating), EC 4.4.1.1, 4.4.1.8
   H2O + L-Cystine ⇌ NH3 + Pyruvate + Thiocysteine  (cytosol)

8. S-Adenosyl-L-homocysteine hydrolase, EC 3.3.1.1
   Adenosine + Homocysteine → H2O + S-Adenosyl-homocysteine  (cytosol)

9. S-Adenosyl-L-homocysteine homocysteinylribohydrolase, EC 3.2.2.9
   H2O + S-Adenosyl-homocysteine ⇌ Adenine + S-Ribosylhomocysteine  (cytosol)

10. Methylthioadenosine methylthioribohydrolase, EC 3.2.2.16, 3.2.2.9
   H2O + 5-Methylthioadenosine ⇌ Adenine + 5-Methylthio-D-ribose  (cytosol)

11. 5'-Methylthioadenosine:orthophosphate, EC 2.4.2.28
   Phosphate + H+ + 5-Methylthioadenosine ⇌ Adenine + methylthioribose-1-phosphate  (cytosol)

12. 5-Methylthio-5-deoxy-D-ribose-1-phosphate ketol-isomerase, EC 5.3.1.23
   methylthioribose-1-phosphate ⇌ methylthioribulose-1-phosphate  (cytosol)

13. 5-Methyltetrahydrofolate:L-homocysteine S-methyltransferase, EC 2.1.1.13, 2.1.1.14
   5-Methyltetrahydrofolate + Homocysteine → L-Methionine + Tetrahydrofolate  (cytosol)

14. ATP:L-methione S-adenosyltransferase, EC 2.5.1.6
   H2O + ATP + L-Methionine ⇌ Phosphate + PPi + S-Adenosyl-L-methionine  (cytosol)

15. S-Adenosyl-L-methionine carboxy-lyase, EC 4.1.1.50
   S-Adenosyl-L-methionine + H+ → CO2 + S-Adenosylmethioninamine  (cytosol)

16. S-Adenosylmethioninamine:putrescine 3-aminopropyltransferase, EC 2.5.1.16
   Putrescine + S-Adenosylmethioninamine → H+ + 5-Methylthioadenosine + Spermidine  (cytosol)

17. S-Adenosylmethioninamine:putrescine 3-aminopropyltransferase, EC 2.5.1.16, 2.5.1.22
   Spermidine + S-Adenosylmethioninamine → H+ + 5-Methylthioadenosine + Spermine  (cytosol)

18. S-Adenosyl-L-methionine:DNA (cytosine-5-)-methyltransferase, EC 2.1.1.37
   S-Adenosyl-L-methionine + DNA cytosine → S-Adenosyl-homocysteine + H+ + DNA 5-methylcytosine  (cytosol)

19. 2-keto-4-methylthiobutyrate transamination, EC 2.6.1.5, 2.6.1.57
   L-Glutamate + 4-methylthio 2-oxobutyrate ⇌ 2-Oxoglutarate + L-Methionine  (cytosol)

20. L-Cysteine:2-oxoglutarate aminotransferase, EC 2.6.1.3, 2.6.1.1
   2-Oxoglutarate + L-Cysteine ⇌ L-Glutamate + Mercaptopyruvate  (cytosol)

21. L-Cysteate:2-oxoglutarate aminotransferase, EC 2.6.1.1
   2-Oxoglutarate + L-Cysteate ⇌ L-Glutamate + 3-Sulfopyruvate  (cytosol)

22. 3-Sulfino-L-alanine:2-oxoglutarate aminotransferase, EC 2.6.1.1
   L-Glutamate + 3-Sulfinopyruvate → 2-Oxoglutarate + 3-Sulfinoalanine  (cytosol)

23. 3-Mercaptolactate:NAD+ oxidoreductase, EC 1.1.1.27
   NADH + H+ + Mercaptopyruvate → NAD + 3-Mercaptolactate  (cytosol)

24. 5-Methyltetrahydropteroyltri-L-glutamate:L-homocysteine, EC 2.1.1.14
   5-Methyltetrahydropteroyltri-L-glutamate + Homocysteine → L-Methionine + Tetrahydropteroyltri-L-glutamate  (cytosol)

25. L-Cysteine L-homocysteine-lyase (deaminating), EC 4.1.99.1, 4.4.1.1, 4.4.1.8
   H2O + L-Cysteine → NH3 + Pyruvate + H2S  (cytosol)

26. O-Acetyl-L-homoserine acetate-lyase (adding methanethiol), EC 2.5.1.49, 4.2.99.8, 4.2.99.10
   H2S + O-Acetyl-L-homoserine → Acetate + H+ + Homocysteine  (cytosol)

27. O-Succinyl-L-homoserine succinate-lyase (adding cysteine), EC 2.5.1.48, 4.2.99.9, 2.5.1.-
   H2S + O-Succinyl-L-homoserine → Succinate + H+ + Homocysteine  (cytosol)

28. L-Cysteine:oxygen oxidoreductase, EC 1.13.11.20
   O2 + L-Cysteine → H+ + 3-Sulfinoalanine  (cytosol)

29. L-Serine hydro-lyase (deaminating), EC 4.3.1.17
   L-Serine ⇌ H2O + Dehydroalanine  (cytosol)

30. Acetyl-CoA:L-homoserine O-acetyltransferase, EC 2.3.1.31
   Acetyl-CoA + L-Homoserine → CoA + O-Acetyl-L-homoserine  (cytosol)

31. Succinyl-CoA:L-homoserine O-succinyltransferase, EC 2.3.1.46
   Succinyl-CoA + L-Homoserine → CoA + O-Succinyl-L-homoserine  (cytosol)

32. O-Succinyl-L-homoserine succinate-lyase (adding cysteine), EC 2.5.1.48, 4.2.99.9
   H2O + O-Succinyl-L-homoserine → NH3 + Succinate + H+ + 2-Oxobutyrate  (cytosol)

33. D-Cysteine sulfide-lyase (deaminating), EC 4.4.1.15
   H2O + D-Cysteine → NH3 + Pyruvate + H2S  (cytosol)

34. 2-hydroxy-3-keto-5-methylthiopentenyl-1-phosphate phophatase, EC 3.1.3.77
   H2O + 2-Hydroxy-3-keto-5-methylthiopentenyl-1-phosphate → Phosphate + H+ + 1,2-dihydroxy-3-keto-5-methylthiopentene  (cytosol)